Nucleotide Salvage Pathway in an organism or community that the file does not name
Subsystem of SRR9205540.asm1 (Gibbons-Lab/2021_microbiome_course_data), a genome-scale metabolic model of an organism or community that the file does not name. It holds 103 reactions and 45 genes.
The model file names no subsystems; reactions are grouped by the subsystem or pathway that their identifiers have in BiGG, VMH, KEGG or MetaCyc, so a group may be only a fragment of its pathway.

1. 3'-nucleotidase (UMP) (periplasm) (3NTD2pp), EC 3.1.3.6
   3 UMP + H2O => Phosphate + Uridine  (periplasm)
   Genes: k141_11_44
   Rhea 27890, 27891; KEGG R01877; MetaNetX MNXR94932

2. 3'-nucleotidase (CMP) (periplasm) (3NTD4pp), EC 3.1.3.6
   3 CMP + H2O => Cytidine + Phosphate  (periplasm)
   Genes: k141_11_44 or k141_42_299
   Rhea 27894, 27895; KEGG R02370; MetaNetX MNXR94934

3. 3'-nucleotidase (AMP) (periplasm) (3NTD7pp), EC 3.1.3.6
   3 AMP + H2O => Adenosine + Phosphate  (periplasm)
   Genes: k141_11_44 or k141_42_299
   Rhea 27898, 27899; KEGG R01562; MetaNetX MNXR94935

4. 3'-nucleotidase (GMP) (periplasm) (3NTD9pp), EC 3.1.3.6
   Guanosine 3 phosphate + H2O => Guanosine + Phosphate  (periplasm)
   Genes: k141_11_44
   Rhea 27862, 27863; KEGG R02148; MetaNetX MNXR94936

5. Adenylate kinase (ADK1), EC 2.7.4.3
   AMP + ATP <=> 2 ADP  (cytosol)
   Genes: k141_44_271
   Rhea 12973, 12974; KEGG R00127; MetaNetX MNXR95450

6. Adentylate kinase (GTP) (ADK3), EC 2.7.4.10, 2.7.4.4
   AMP + GTP <=> ADP + GDP  (cytosol)
   Genes: k141_17_162 or k141_44_271
   Rhea 29863, 29864; MetaNetX MNXR95452

7. ADPribose diphosphatase (ADPRDP), EC 3.6.1.13
   ADPribose + H2O => AMP + 2 H+ + Alpha-D-Ribose 5-phosphate  (cytosol)
   Genes: k141_22_14 or k141_64_2
   MetaNetX MNXR95480

8. Ap4A synthetase (AP4AS), EC 2.7.7
   2 ATP + H+ => P1,P4-Bis(5'-adenosyl) tetraphosphate + Diphosphate  (cytosol)
   Genes: k141_42_396
   Rhea 34935, 34936; MetaNetX MNXR95858

9. Ap4A hydrolase (AP4AH), EC 3.6.1.41
   P1,P4-Bis(5'-adenosyl) tetraphosphate + H2O => 2 ADP + 2 H+  (cytosol)
   Rhea 24252, 24253; KEGG R00125; MetaNetX MNXR95856

10. ATP amine hydrolysis (spontaneous) (ATPHs), EC 3.5.4.17, 3.5.4.18
   ATP + H2O + H+ => ITP + Ammonium  (cytosol)
   Genes: none (spontaneous)
   Rhea 13037, 13038; KEGG R00088; MetaNetX MNXR96130

11. Adentylate kinase (ITP) (ADK4)
   AMP + ITP <=> ADP + IDP  (cytosol)
   Genes: k141_44_271
   Rhea 29867, 29868; MetaNetX MNXR95453

12. Nucleoside-triphosphatase (ITP) (NTP10), EC 3.6.1.5
   H2O + ITP => H+ + IDP + Phosphate  (cytosol)
   Genes: k141_44_52
   Rhea 28330, 28331; KEGG R00719; MetaNetX MNXR100892

13. Nucleoside triphosphate pyrophosphorylase (itp) (NTPP9), EC 3.6.1.-, 3.6.1.8, 3.6.1.9
   H2O + ITP => H+ + IMP + Diphosphate  (cytosol)
   Genes: k141_17_63 or k141_42_101
   Rhea 29399, 29400; KEGG R00720; MetaNetX MNXR102056

14. 5'-nucleotidase (IMP) (NTD11), EC 3.1.3.5, 3.1.3.99
   H2O + IMP => Inosine + Phosphate  (cytosol)
   Genes: k141_42_299
   Rhea 27718, 27719; KEGG R01126; MetaNetX MNXR102030

15. Purine-nucleoside phosphorylase (Inosine) (PUNP5), EC 2.4.2.1, 2.4.2.15
   Inosine + Phosphate <=> Hypoxanthine + Alpha-D-Ribose 1-phosphate  (cytosol)
   Genes: k141_17_23 or k141_68_61
   Rhea 27646, 27647; KEGG R01863; MetaNetX MNXR103347

16. Hypoxanthine phosphoribosyltransferase (Hypoxanthine) (HXPRT), EC 2.4.2.8
   Hypoxanthine + 5-Phospho-alpha-D-ribose 1-diphosphate => IMP + Diphosphate  (cytosol)
   Genes: k141_10_52
   Rhea 17973, 17974; KEGG R01132; MetaNetX MNXR100752

17. Purine-nucleoside phosphorylase (Deoxyinosine) (PUNP6), EC 2.4.2.1, 2.4.2.4
   Deoxyinosine + Phosphate <=> 2-Deoxy-D-ribose 1-phosphate + Hypoxanthine  (cytosol)
   Genes: k141_17_23 or k141_68_61
   Rhea 27750, 27751; KEGG R02748; MetaNetX MNXR103348

18. Deoxyuridine phosphorylase (DURIPP), EC 2.4.2.1, 2.4.2.2, 2.4.2.3, 2.4.2.4
   Deoxyuridine + Phosphate <=> 2-Deoxy-D-ribose 1-phosphate + Uracil  (cytosol)
   Genes: k141_17_23 or k141_68_61
   Rhea 22824, 22825; KEGG R02484; MetaNetX MNXR97818

19. Purine-nucleoside phosphorylase (Deoxyadenosine) (PUNP2), EC 2.4.2.1
   Deoxyadenosine + Phosphate <=> 2-Deoxy-D-ribose 1-phosphate + Adenine  (cytosol)
   Genes: k141_17_23 or k141_68_61
   Rhea 27742, 27743; KEGG R02557; MetaNetX MNXR103344

20. Purine-nucleoside phosphorylase (Deoxyguanosine) (PUNP4), EC 2.4.2.1, 2.4.2.4
   Deoxyguanosine + Phosphate <=> 2-Deoxy-D-ribose 1-phosphate + Guanine  (cytosol)
   Genes: k141_17_23 or k141_68_61
   Rhea 27738, 27739; KEGG R01969; MetaNetX MNXR103346

21. Thymidine phosphorylase (TMDPP), EC 2.4.2.2, 2.4.2.4
   Phosphate + Thymidine <=> 2-Deoxy-D-ribose 1-phosphate + Thymine  (cytosol)
   Genes: k141_68_61
   Rhea 16037, 16038; KEGG R01570; MetaNetX MNXR104887

22. Guanine deaminase (GUAD), EC 3.5.4.3
   Guanine + H2O + H+ => Ammonium + Xanthine  (cytosol)
   Genes: k141_32_248
   Rhea 14665, 14666; KEGG R01676; MetaNetX MNXR100464

23. Purine-nucleoside phosphorylase (Xanthosine) (PUNP7), EC 2.4.2.-, 2.4.2.1
   Phosphate + Xanthosine <=> Alpha-D-Ribose 1-phosphate + Xanthine  (cytosol)
   Genes: k141_17_23 or k141_68_61
   Rhea 27638, 27639; KEGG R02297; MetaNetX MNXR103349

24. Purine-nucleoside phosphorylase (Adenosine) (PUNP1), EC 2.4.2.1
   Adenosine + Phosphate <=> Adenine + Alpha-D-Ribose 1-phosphate  (cytosol)
   Genes: k141_17_23 or k141_68_61
   Rhea 27642, 27643; KEGG R01561; MetaNetX MNXR103343

25. Adenine phosphoribosyltransferase (ADPT), EC 2.4.2.7, 2.4.2.8
   Adenine + 5-Phospho-alpha-D-ribose 1-diphosphate => AMP + Diphosphate  (cytosol)
   Genes: k141_10_52 or k141_19_37
   Rhea 16609, 16610; KEGG R00190; MetaNetX MNXR95482

26. Purine-nucleoside phosphorylase (Guanosine) (PUNP3), EC 2.4.2.1, 2.4.2.15
   Guanosine + Phosphate <=> Guanine + Alpha-D-Ribose 1-phosphate  (cytosol)
   Genes: k141_17_23 or k141_68_61
   Rhea 13233, 13234; KEGG R02147; MetaNetX MNXR103345

27. Guanine phosphoribosyltransferase (GUAPRT), EC 2.4.2.22, 2.4.2.7, 2.4.2.8
   Guanine + 5-Phospho-alpha-D-ribose 1-diphosphate => GMP + Diphosphate  (cytosol)
   Genes: k141_10_52 or k141_19_37
   Rhea 25424, 25425; KEGG R01229; MetaNetX MNXR100409

28. Guanylate kinase (GMP:ATP) (GK1), EC 2.7.4.8
   ATP + GMP <=> ADP + GDP  (cytosol)
   Genes: k141_11_7 or k141_17_162
   Rhea 20780, 20781; KEGG R00332; MetaNetX MNXR100144

29. 5'-nucleotidase (GMP) (NTD9), EC 3.1.3.5
   GMP + H2O => Guanosine + Phosphate  (cytosol)
   Genes: k141_42_299 or k141_44_264
   Rhea 27714, 27715; KEGG R01227; MetaNetX MNXR100381

30. Pyrimidine-nucleoside phosphorylase (uracil) (PYNP2r), EC 2.4.2.2, 2.4.2.3
   Phosphate + Uridine <=> Alpha-D-Ribose 1-phosphate + Uracil  (cytosol)
   Genes: k141_17_23
   Rhea 24388, 24389; KEGG R01876; MetaNetX MNXR103377

31. Uracil phosphoribosyltransferase (UPPRT), EC 2.4.2.9
   5-Phospho-alpha-D-ribose 1-diphosphate + Uracil => Diphosphate + UMP  (cytosol)
   Genes: k141_35_30
   Rhea 13017, 13018; KEGG R00966; MetaNetX MNXR105142

32. 5'-nucleotidase (UMP) (NTD2), EC 3.1.3.5
   H2O + UMP => Phosphate + Uridine  (cytosol)
   Genes: k141_42_299 or k141_44_264
   Rhea 29359, 29360; KEGG R00963; MetaNetX MNXR102032

33. Uridine kinase  ATPUridine (URIK1), EC 2.7.1.213, 2.7.1.48
   ATP + Uridine => ADP + H+ + UMP  (cytosol)
   Genes: k141_44_263 or k141_49_32
   Rhea 16825, 16826; KEGG R00964; MetaNetX MNXR105162

34. UMP kinase (UMPK), EC 2.7.4.14, 2.7.4.22, 2.7.4.4
   ATP + UMP <=> ADP + UDP  (cytosol)
   Genes: k141_35_43 or k141_44_271 or k141_44_78 or k141_68_72 or (k141_35_43 and k141_44_78)
   Rhea 24400, 24401; KEGG R00158; MetaNetX MNXR105118

35. Uridine kinase (GTP:Uridine) (URIK2), EC 2.7.1.48
   GTP + Uridine => GDP + H+ + UMP  (cytosol)
   Genes: k141_44_263 or k141_49_32
   Rhea 27650, 27651; KEGG R00968; MetaNetX MNXR105163

36. Xanthine phosphoribosyltransferase (XPPT), EC 2.4.2.22, 2.4.2.8
   5-Phospho-alpha-D-ribose 1-diphosphate + Xanthine => Diphosphate + Xanthosine 5'-phosphate  (cytosol)
   Genes: k141_10_52
   Rhea 10800, 10801; KEGG R02142; MetaNetX MNXR105243

37. 5'-nucleotidase (XMP) (NTD10), EC 3.1.3.5
   H2O + Xanthosine 5'-phosphate => Phosphate + Xanthosine  (cytosol)
   Genes: k141_42_299 or k141_44_264
   Rhea 28530, 28531; KEGG R02719; MetaNetX MNXR102029

38. CMP nucleosidase (CMPN), EC 3.2.2.10
   CMP + H2O => Cytosine + Alpha-D-Ribose 5-phosphate  (cytosol)
   MetaNetX MNXR96804

39. Cytosine deaminase (CSND), EC 3.5.4.1
   Cytosine + H2O + H+ => Ammonium + Uracil  (cytosol)
   Genes: k141_46_35
   Rhea 20605, 20606; KEGG R00974; MetaNetX MNXR96927

40. Cytidylate kinase (CMP) (CYTK1), EC 2.7.4.14, 2.7.4.25
   ATP + CMP <=> ADP + CDP  (cytosol)
   Genes: k141_35_43 or k141_68_72
   Rhea 11600, 11601; KEGG R00512; MetaNetX MNXR97047

41. Nucleoside-diphosphate kinase (ATP:CDP) (NDPK3), EC 2.7.4.6
   ATP + CDP <=> ADP + CTP  (cytosol)
   Genes: k141_44_271
   Rhea 25237, 25238; KEGG R00570; MetaNetX MNXR101936

42. Nucleoside-triphosphatase (CTP) (NTP5), EC 3.6.1.15, 3.6.1.5
   CTP + H2O => CDP + H+ + Phosphate  (cytosol)
   Genes: k141_44_52
   Rhea 29387, 29388; KEGG R00569; MetaNetX MNXR102045

43. Pyruvate kinase(4) (PYK4), EC 2.7.1.40
   CDP + H+ + Phosphoenolpyruvate => CTP + Pyruvate  (cytosol)
   Genes: k141_10_57
   KEGG R00572; MetaNetX MNXR103373

44. Nucleoside triphosphate pyrophosphorylase (ctp) (NTPP4), EC 3.6.1.65, 3.6.1.8, 3.6.1.9
   CTP + H2O => CMP + H+ + Diphosphate  (cytosol)
   Genes: k141_17_63 or k141_62_18
   Rhea 27762, 27763; KEGG R00515; MetaNetX MNXR102053

45. Ribonucleoside triphosphate reductase  CTP (RNTR3), EC 1.17.4.2
   CTP + Reduced thioredoxin => DCTP + H2O + Oxidized thioredoxin  (cytosol)
   Genes: k141_17_36 or k141_32_197
   KEGG R02022; MetaNetX MNXR104076

46. DCTP deaminase (DCTPD), EC 3.5.4.13
   DCTP + H2O + H+ => DUTP + Ammonium  (cytosol)
   Genes: k141_68_58
   Rhea 22680, 22681; KEGG R02325; MetaNetX MNXR97201

47. DUTP diphosphatase (DUTPDP), EC 3.6.1.-, 3.6.1.23, 3.6.1.9
   DUTP + H2O => DUMP + H+ + Diphosphate  (cytosol)
   Genes: k141_17_63 or k141_42_101 or k141_62_18
   Rhea 10248, 10249; KEGG R02100; MetaNetX MNXR97822

48. 5'-nucleotidase (dUMP) (NTD1), EC 3.1.3.5, 3.1.3.89
   DUMP + H2O => Deoxyuridine + Phosphate  (cytosol)
   Genes: k141_42_299 or k141_44_264
   Rhea 29355, 29356; KEGG R02102; MetaNetX MNXR102028

49. Deoxyuridine kinase (ATP:Deoxyuridine) (DURIK1), EC 2.7.1.145, 2.7.1.21
   ATP + Deoxyuridine => ADP + DUMP + H+  (cytosol)
   Genes: k141_35_98
   Rhea 28206, 28207; KEGG R02099; MetaNetX MNXR97817

50. Thymidylate synthase (TMDS), EC 2.1.1.45
   DUMP + 5,10-Methylenetetrahydrofolate => 7,8-Dihydrofolate + DTMP  (cytosol)
   Genes: k141_19_134
   Rhea 12104, 12105; KEGG R02101; MetaNetX MNXR104889

51. DTMP kinase (DTMPK), EC 2.7.4.12, 2.7.4.13, 2.7.4.9
   ATP + DTMP <=> ADP + DTDP  (cytosol)
   Genes: k141_11_7
   Rhea 13517, 13518; KEGG R02094; MetaNetX MNXR97804

52. Nucleoside-diphosphate kinase (ATP:dTDP) (NDPK4), EC 2.7.4.6
   ATP + DTDP <=> ADP + DTTP  (cytosol)
   Genes: k141_44_271
   Rhea 27682, 27683; KEGG R02093; MetaNetX MNXR101937

53. Nucleoside triphosphate pyrophosphorylase (dttp) (NTPP7), EC 3.6.1.19, 3.6.1.9
   DTTP + H2O => DTMP + H+ + Diphosphate  (cytosol)
   Genes: k141_17_63 or k141_42_253 or k141_62_18
   Rhea 28534, 28535; KEGG R11323; MetaNetX MNXR97809

54. 5'-nucleotidase (dTMP) (NTD5), EC 3.1.3.35, 3.1.3.5, 3.1.3.89
   DTMP + H2O => Phosphate + Thymidine  (cytosol)
   Genes: k141_42_299 or k141_44_264
   Rhea 11080, 11081; KEGG R01569; MetaNetX MNXR102035

55. Thymidine kinase (ATP:thymidine) (TMDK1), EC 2.7.1.145, 2.7.1.21
   ATP + Thymidine => ADP + DTMP + H+  (cytosol)
   Genes: k141_11_7 or k141_35_98
   Rhea 19129, 19130; KEGG R01567; MetaNetX MNXR104885

56. Uridylate kinase (dUMP) (URIDK2r), EC 2.7.4.13, 2.7.4.4, 2.7.4.9
   ATP + DUMP <=> ADP + DUDP  (cytosol)
   Genes: k141_11_7 or k141_35_43 or k141_44_271 or k141_44_78
   Rhea 30655, 30656; KEGG R02098; MetaNetX MNXR105160

57. Nucleoside-diphosphate kinase (ATP:dUDP) (NDPK6), EC 2.7.4.6
   ATP + DUDP <=> ADP + DUTP  (cytosol)
   Genes: k141_44_271
   Rhea 28582, 28583; KEGG R02331; MetaNetX MNXR101938

58. Nucleoside-diphosphate kinase (ATP:dCDP) (NDPK7), EC 2.7.4.6
   ATP + DCDP <=> ADP + DCTP  (cytosol)
   Genes: k141_44_271
   Rhea 27678, 27679; KEGG R02326; MetaNetX MNXR101939

59. Nucleoside triphosphate pyrophosphorylase (dctp) (NTPP3), EC 3.6.1.12, 3.6.1.65, 3.6.1.9
   DCTP + H2O => DCMP + H+ + Diphosphate  (cytosol)
   Genes: k141_17_63 or k141_62_18
   Rhea 22636, 22637; KEGG R01668; MetaNetX MNXR97203

60. Cytidylate kinase (dCMP) (CYTK2), EC 2.7.4.13, 2.7.4.14, 2.7.4.25
   ATP + DCMP <=> ADP + DCDP  (cytosol)
   Genes: k141_35_43
   Rhea 25094, 25095; KEGG R01665; MetaNetX MNXR97053

61. 5'-nucleotidase (dCMP) (NTD3), EC 3.1.3.5, 3.1.3.89
   DCMP + H2O => Deoxycytidine + Phosphate  (cytosol)
   Genes: k141_42_299 or k141_44_264
   Rhea 29363, 29364; KEGG R01664; MetaNetX MNXR102033

62. Deoxycytidine deaminase (DCYTD), EC 3.5.4.5
   Deoxycytidine + H2O + H+ => Deoxyuridine + Ammonium  (cytosol)
   Genes: k141_68_58
   Rhea 13433, 13434; KEGG R02485; MetaNetX MNXR97207

63. Ribonucleoside-triphosphate reductase (CTP) (flavodoxin) (RNTR3c)
   CTP + Flavodoxin (reduced) - obsolete => DCTP + Flavodoxin (oxidized) - obsolete + H2O  (cytosol)
   MetaNetX MNXR104077

64. Ribonucleoside-diphosphate reductase (CDP) (RNDR3), EC 1.17.4.1
   CDP + Reduced thioredoxin => DCDP + H2O + Oxidized thioredoxin  (cytosol)
   Genes: k141_17_36 or k141_32_197 or k141_42_125 or k141_44_222 or (k141_17_36 and k141_44_222)
   KEGG R02024; MetaNetX MNXR104064

65. Diguanylate cyclase (DGUNC)
   2 GTP => Cyclic diguanosine monophosphate + 2 Diphosphate  (cytosol)
   Genes: k141_35_67 or k141_42_142 or k141_68_124
   MetaNetX MNXR97353

66. GTP diphosphohydrolase (GTPH1), EC 3.6.1.5
   GTP + 2 H2O => GMP + 2 H+ + 2 Phosphate  (cytosol)
   Genes: k141_17_196
   MetaNetX MNXR100458

67. GTP amine hydrolysis (spontaneous) (GTPHs)
   GTP + H2O + H+ => Ammonium + XTP  (cytosol)
   Genes: none (spontaneous)
   MetaNetX MNXR100459

68. Nucleoside triphosphate pyrophosphorylase (xtp) (NTPP11), EC 3.6.1.-, 3.6.1.66
   H2O + XTP => H+ + Diphosphate + Xanthosine 5'-phosphate  (cytosol)
   Genes: k141_17_63 or k141_42_101
   Rhea 28610, 28611; KEGG R02720; MetaNetX MNXR102051

69. Linear diguanylate phosphodiesterase (LDGUNPD)
   5-Phosphoguanylyl(3->5)guanosine + H2O => 2 GMP + H+  (cytosol)
   MetaNetX MNXR101036

70. Nucleoside-diphosphate kinase (ATP:GDP) (NDPK1), EC 2.7.4.6
   ATP + GDP <=> ADP + GTP  (cytosol)
   Genes: k141_44_271
   Rhea 27686, 27687; KEGG R00330; MetaNetX MNXR96119

71. Nucleoside-diphosphate kinase (ATP:UDP) (NDPK2), EC 2.7.4.6
   ATP + UDP <=> ADP + UTP  (cytosol)
   Genes: k141_44_271
   Rhea 25098, 25099; KEGG R00156; MetaNetX MNXR101935

72. Nucleoside triphosphate pyrophosphorylase (utp) (NTPP8), EC 3.6.1.8, 3.6.1.9
   H2O + UTP => H+ + Diphosphate + UMP  (cytosol)
   Genes: k141_17_63 or k141_42_101 or k141_42_253
   Rhea 29395, 29396; KEGG R00662; MetaNetX MNXR102055

73. Ribonucleoside triphosphate reductase  UTP (RNTR4), EC 1.17.4.2
   Reduced thioredoxin + UTP => DUTP + H2O + Oxidized thioredoxin  (cytosol)
   Genes: k141_17_36 or k141_32_197
   KEGG R02023; MetaNetX MNXR104079

74. Nicotinate-nucleotide adenylyltransferase (NNATr), EC 2.7.7.1, 2.7.7.18
   ATP + H+ + Nicotinate D-ribonucleotide <=> Deamino-NAD+ + Diphosphate  (cytosol)
   Genes: k141_17_163
   Rhea 22860, 22861; KEGG R03005; MetaNetX MNXR101978

75. 5'-nucleotidase (UMP) (NTD2pp), EC 3.1.3.5
   H2O + UMP => Phosphate + Uridine  (periplasm)
   Genes: k141_11_44
   Rhea 29359, 29360; KEGG R00963; MetaNetX MNXR102032

76. 5'-nucleotidase (CMP) (NTD4), EC 3.1.3.5, 3.1.3.91
   CMP + H2O => Cytidine + Phosphate  (cytosol)
   Genes: k141_42_299 or k141_44_264
   Rhea 29367, 29368; KEGG R00511; MetaNetX MNXR102034

77. ATP:cytidine 5'-phosphotransferase (CYTDK1), EC 2.7.1.213, 2.7.1.48
   ATP + Cytidine => ADP + CMP + H+  (cytosol)
   Genes: k141_44_263 or k141_49_32
   Rhea 24674, 24675; KEGG R00513; MetaNetX MNXR97041

78. Cytidine kinase (GTP) (CYTDK2), EC 2.7.1.213, 2.7.1.48
   Cytidine + GTP => CMP + GDP + H+  (cytosol)
   Genes: k141_44_263 or k141_49_32
   Rhea 28162, 28163; KEGG R00517; MetaNetX MNXR97042

79. 5'-nucleotidase (AMP) (NTD7), EC 3.1.3.5
   AMP + H2O => Adenosine + Phosphate  (cytosol)
   Genes: k141_42_299 or k141_44_264
   Rhea 29375, 29376; KEGG R00183; MetaNetX MNXR102037

80. Adenosine deaminase (ADA), EC 3.5.4.4
   Adenosine + H2O + H+ => Inosine + Ammonium  (cytosol)
   Genes: k141_46_35
   Rhea 24408, 24409; KEGG R01560; MetaNetX MNXR95432

81. Adenosine kinase (ADNK1), EC 2.7.1.20, 2.7.1.74
   Adenosine + ATP => ADP + AMP + H+  (cytosol)
   Genes: k141_19_119 or k141_44_271
   Rhea 20824, 20825; KEGG R00185; MetaNetX MNXR95456

82. Nucleoside-triphosphatase (GTP) (NTP3), EC 3.6.1.15, 3.6.1.5, 3.6.5.1, 3.6.5.2, 3.6.5.3, 3.6.5.4, 3.6.5.5, 3.6.5.6
   GTP + H2O => GDP + H+ + Phosphate  (cytosol)
   Genes: k141_32_108 or k141_34_6 or k141_35_29 or k141_42_363 or k141_44_52 or (k141_19_168 and k141_42_101 and k141_42_363)
   Rhea 19669, 19670; KEGG R00335; MetaNetX MNXR102043

83. Nucleoside triphosphate pyrophosphorylase (gtp) (NTPP2), EC 3.6.1.-, 3.6.1.8, 3.6.1.9
   GTP + H2O => GMP + H+ + Diphosphate  (cytosol)
   Genes: k141_17_63 or k141_42_101
   Rhea 29391, 29392; KEGG R00426; MetaNetX MNXR102052

84. Nucleoside triphosphate pyrophosphorylase (atp) (NTPP6), EC 3.6.1.8, 3.6.1.9
   ATP + H2O => AMP + H+ + Diphosphate  (cytosol)
   Genes: k141_17_63
   Rhea 14245, 14246; KEGG R00087; MetaNetX MNXR102054

85. Pyruvate kinase(2) (PYK2), EC 2.7.1.40
   H+ + Phosphoenolpyruvate + UDP => Pyruvate + UTP  (cytosol)
   Genes: k141_10_57
   KEGG R00659; MetaNetX MNXR103372

86. Pyruvate kinase(3) (PYK3), EC 2.7.1.40
   GDP + H+ + Phosphoenolpyruvate => GTP + Pyruvate  (cytosol)
   Genes: k141_10_57
   Rhea 30295, 30296; KEGG R00430; MetaNetX MNXR100460

87. Ribonucleoside-diphosphate reductase (ADP) (RNDR1), EC 1.17.4.1
   ADP + Reduced thioredoxin => DADP + H2O + Oxidized thioredoxin  (cytosol)
   Genes: k141_17_36 or k141_32_197 or k141_42_125 or k141_44_222 or (k141_17_36 and k141_44_222)
   KEGG R02017; MetaNetX MNXR104060

88. Deoxyadenylate kinase (DADK), EC 2.7.4.11, 2.7.4.13, 2.7.4.3
   ATP + DAMP <=> ADP + DADP  (cytosol)
   Genes: k141_44_271
   Rhea 23100, 23101; KEGG R01547; MetaNetX MNXR96117

89. Nucleoside-diphosphate kinase (ATP:dADP) (NDPK8), EC 2.7.4.6
   ATP + DADP <=> ADP + DATP  (cytosol)
   Genes: k141_44_271
   Rhea 27674, 27675; KEGG R01137; MetaNetX MNXR101940

90. DATP amine hydrolysis (spontaneous) (DATPHs)
   DATP + H2O + H+ => DITP(4-) + Ammonium  (cytosol)
   Genes: none (spontaneous)
   MetaNetX MNXR97174

91. Nucleoside triphosphate pyrophosphorylase (ditp) (NTPP10), EC 3.6.1.-, 3.6.1.66
   DITP(4-) + H2O => DIMP C10H12N4O7P + H+ + Diphosphate  (cytosol)
   Genes: k141_17_63 or k141_42_101
   Rhea 28342, 28343; KEGG R03531; MetaNetX MNXR102050

92. 5'-nucleotidase (dIMP) (NTD12)
   DIMP C10H12N4O7P + H2O => Deoxyinosine + Phosphate  (cytosol)
   Genes: k141_42_299
   Rhea 29383, 29384; MetaNetX MNXR102031

93. Nucleoside triphosphate pyrophosphorylase (datp) (NTPP5), EC 3.6.1.19, 3.6.1.9
   DATP + H2O => DAMP + H+ + Diphosphate  (cytosol)
   Genes: k141_17_63
   Rhea 28334, 28335; MetaNetX MNXR97173

94. 5'-nucleotidase (dAMP) (NTD6), EC 3.1.3.5, 3.1.3.89
   DAMP + H2O => Deoxyadenosine + Phosphate  (cytosol)
   Genes: k141_42_299 or k141_44_264
   Rhea 29371, 29372; KEGG R02088; MetaNetX MNXR102036

95. Deoxyadenosine deaminase (DADA), EC 3.5.4.4
   Deoxyadenosine + H2O + H+ => Deoxyinosine + Ammonium  (cytosol)
   Genes: k141_46_35
   Rhea 28190, 28191; KEGG R02556; MetaNetX MNXR97076

96. Ribonucleoside-diphosphate reductase (GDP) (RNDR2), EC 1.17.4.1
   GDP + Reduced thioredoxin => DGDP + H2O + Oxidized thioredoxin  (cytosol)
   Genes: k141_17_36 or k141_32_197 or k141_42_125 or k141_44_222 or (k141_17_36 and k141_44_222)
   KEGG R02019; MetaNetX MNXR104062

97. Deoxyguanylate kinase (dGMP:ATP) (DGK1), EC 2.7.4.12, 2.7.4.13, 2.7.4.8
   ATP + DGMP <=> ADP + DGDP  (cytosol)
   Genes: k141_11_7 or k141_17_162
   Rhea 12697, 12698; KEGG R02090; MetaNetX MNXR97320

98. Nucleoside-diphosphate kinase (ATP:dGDP) (NDPK5), EC 2.7.4.6
   ATP + DGDP <=> ADP + DGTP  (cytosol)
   Genes: k141_44_271
   Rhea 27690, 27691; KEGG R01857; MetaNetX MNXR96118

99. Nucleoside triphosphate pyrophosphorylase (dgtp) (NTPP1), EC 3.6.1.-, 3.6.1.19, 3.6.1.9
   DGTP + H2O => DGMP + H+ + Diphosphate  (cytosol)
   Genes: k141_17_63 or k141_42_101
   Rhea 28362, 28363; KEGG R01855; MetaNetX MNXR102049

100. 5'-nucleotidase (dGMP) (NTD8), EC 3.1.3.5, 3.1.3.89
   DGMP + H2O => Deoxyguanosine + Phosphate  (cytosol)
   Genes: k141_42_299 or k141_44_264
   Rhea 29379, 29380; KEGG R01968; MetaNetX MNXR102038

101. Ribonucleoside-diphosphate reductase (UDP) (RNDR4), EC 1.17.4.1
   Reduced thioredoxin + UDP => DUDP + H2O + Oxidized thioredoxin  (cytosol)
   Genes: k141_17_36 or k141_32_197 or k141_42_125 or k141_44_222 or (k141_17_36 and k141_44_222)
   KEGG R02018; MetaNetX MNXR104066

102. Ribonucleoside triphosphate reductase  ATP (RNTR1), EC 1.17.4.2
   ATP + Reduced thioredoxin => DATP + H2O + Oxidized thioredoxin  (cytosol)
   Genes: k141_17_36 or k141_32_197
   KEGG R02014; MetaNetX MNXR104070

103. Ribonucleoside triphosphate reductase  GTP (RNTR2), EC 1.17.4.2
   GTP + Reduced thioredoxin => DGTP + H2O + Oxidized thioredoxin  (cytosol)
   Genes: k141_17_36 or k141_32_197
   KEGG R02020; MetaNetX MNXR104073